Cardiolipin Biosynthesis CL(10:0/14:1(9Z)/24:1(9Z)/24:1(9Z)) (PW004752)

Organism: Saccharomyces cerevisiae S288C
Source: YMDB

Reactions of these enzymes among the pathway's metabolites:
1. PA(10:0/14:1(9Z)) + Hydrogen Ion + Cytidine triphosphate => Pyrophosphate + CDP-DG(10:0/14:1(9Z)); enzyme: Phosphatidate cytidylyltransferase (CDS1), Phosphatidate cytidylyltransferase, mitochondrial (TAM41)
2. CDP-DG(10:0/14:1(9Z)) + Glycerol 3-phosphate => PGP(16:0/16:0) + Hydrogen Ion + Cytidine monophosphate; enzyme: CDP-diacylglycerol--glycerol-3-phosphate 3-phosphatidyltransferase (PGS1)
3. PGP(16:0/16:0) + water => phosphate + PG(16:0/16:0); enzyme: Phosphatidylglycerophosphatase GEP4, mitochondrial (GEP4)
4. PG(16:0/16:0) + CDP-DG(24:1(9Z)/24:1(9Z)) => Cytidine monophosphate + Hydrogen Ion + CL(10:0/14:1(9Z)/24:1(9Z)/24:1(9Z)); enzyme: Cardiolipin synthase (CRD1)
5. CL(10:0/14:1(9Z)/24:1(9Z)/24:1(9Z)) => 1-MLCL(0:0/16:0/16:0/16:0); enzyme: Cld1p (N1P9W4)
6. 2-MLCL(16:0/16:0/16:0/0:0) => CL(10:0/14:1(9Z)/24:1(9Z)/24:1(9Z)); enzyme: Taz1p (N1NWI7)

Proteins:
Probable 1-acyl-sn-glycerol-3-phosphate acyltransferase (SLC1, YDL052C, P33333); Glycerol-3-phosphate O-acyltransferase 1 (GPT1, YBL011W, P32784); Glycerol-3-phosphate O-acyltransferase 2 (GPT2, YKR067W, P36148); Lysophospholipid acyltransferase (ALE1, YOR175C, Q08548); CDP-diacylglycerol--glycerol-3-phosphate 3-phosphatidyltransferase (PGS1, YCL004W, P25578); Phosphatidate cytidylyltransferase (CDS1, YBR029C, P38221); Cardiolipin synthase (CRD1, YDL142C, Q07560); Lipase 5 (TGL5, YOR081C, Q12043); Lipase 4 (TGL4, YKR089C, P36165); Phosphatidylglycerophosphatase GEP4, mitochondrial (GEP4, YHR100C, P38812); Taz1p (N1NWI7); Cld1p (N1P9W4); Mitochondrial distribution and morphology protein 35 (MDM35, YKL053C-A, O60200); Mitochondrial distribution and morphology protein 10 (MDM10, YAL010C, P18409); Maintenance of mitochondrial morphology protein 1 (MMM1, YLL006W, P41800); Mitochondrial distribution and morphology protein 34 (MDM34, YGL219C, P53083); Phosphatidate cytidylyltransferase, mitochondrial (TAM41, YGR046W, P53230); Protein UPS1, mitochondrial (UPS1, YLR193C, Q05776); Lysophosphatidic acid:oleoyl-CoA acyltransferase 1 (LOA1, YPR139C, Q06508); Mitochondrial distribution and morphology protein 12 (MDM12, YOL009C, Q92328)

Metabolites:
Coenzyme A; Glycerol 3-phosphate; Pyrophosphate; LPA(16:0/0:0); Cytidine triphosphate; Palmityl-CoA; Dihydroxyacetone phosphate; Cytidine monophosphate; NADPH; NADP; hexadec-2-enoyl-CoA; palmitoyl-CoA; hydron; water; phosphate; PA(16:0/16:1(9Z)); CL(10:0/14:1(9Z)/24:1(9Z)/24:1(9Z)); 1-MLCL(0:0/16:0/16:0/16:0); 2-MLCL(16:0/16:0/16:0/0:0); CDP-DG(10:0/14:1(9Z)); CDP-DG(24:1(9Z)/24:1(9Z)); PA(10:0/14:1(9Z)); PGP(16:0/16:0); PG(16:0/16:0); Glycerone phosphate